One subsystem of KBase model GCF_001543285.1, a genome-scale metabolic model of Aerococcus viridans: 7 reactions and 5 genes.
The model file names no subsystems; reactions are grouped by the subsystem or pathway that their identifiers have in BiGG, VMH, KEGG or MetaCyc, so a group may be only a fragment of its pathway.

reaction | equation | compartment | EC | gene rule | PMID
ATP:thiamine diphosphotransferase | ATP + Thiamin <-> AMP + TPP + H+ | cytosol | 2.7.6.2 | AWM76_RS07460 | -
Thiamin hydrolase | H2O + Thiamin <-> H+ + Toxopyrimidine + 4-Methyl-5--2-hydroxyethyl-thiazole | cytosol | 3.5.99.2 | tenA | -
ATP:4-amino-5-hydroxymethyl-2-methylpyrimidine 5-phosphotransferase | ATP + Toxopyrimidine <-> ADP + H+ + 4-Amino-5-phosphomethyl-2-methylpyrimidine | cytosol | 2.7.1.49 | thiD | -
ATP:4-amino-2-methyl-5-phosphomethylpyrimidine phosphotransferase | ATP + H+ + 4-Amino-5-phosphomethyl-2-methylpyrimidine <-> ADP + 4-Amino-2-methyl-5-diphosphomethylpyrimidine | cytosol | 2.7.4.7 | thiD | -
2-methyl-4-amino-5-hydroxymethylpyrimidine-diphosphate:4-methyl-5-(2-phosphoethyl)-thiazole 2-methyl-4-aminopyridine-5-methenyltransferase | 4-Methyl-5--2-phosphoethyl-thiazole + 4-Amino-2-methyl-5-diphosphomethylpyrimidine <-> PPi + Thiamine phosphate | cytosol | 2.5.1.3 | thiE | -
ATP:4-methyl-5-(2-hydroxyethyl)-thiazole 2-phosphotransferase | ATP + 4-Methyl-5--2-hydroxyethyl-thiazole <-> ADP + H+ + 4-Methyl-5--2-phosphoethyl-thiazole | cytosol | 2.7.1.50 | thiM | -
1-Deoxy-D-xylulose-5-phosphate pyruvate-lyase (carboxylating) | Pyruvate + H+ + Glyceraldehyde3-phosphate -> CO2 + 1-deoxy-D-xylulose5-phosphate | cytosol | 2.2.1.7 | - | -

Genes: thiE, thiD, AWM76_RS07460, tenA, thiM

Subsystem: Thiamine metabolism